Fischerella-sp-NIES-3754 (paromita98/RECONSTRUCTION-OF-GENOME-SCALE-METABOLIC-MODEL): trehalose degradation V
Organism: an organism or community that the file does not name
9 reactions and 2 genes.

1. D-Ribose 1,5-phosphomutase, EC 5.4.2.2, 2.7.5.1
   Ribose 1-phosphate <=> ribose-5-phosphate  (cytosol)
   MetaNetX MNXR106810

2. ATP:beta-D-glucose 6-phosphotransferase, EC 2.7.1.1, 2.7.1.2
   ATP + beta-D-Glucose => H+ + ADP + beta-D-Glucose 6-phosphate  (cytosol)
   KEGG R01600; MetaNetX MNXR107081

3. alpha-D-glucose 1,6-phosphomutase, EC 5.4.2.2, 2.7.5.1
   Glucose-1-phosphate <=> beta-D-Glucose 6-phosphate  (cytosol)

4. alpha-D-Hexose 1-phosphate 1,6-phosphomutase, EC 5.4.2.2, 2.7.5.1
   alpha-D-Hexose 1-phosphate <=> alpha-D-Hexose 6-phosphate  (cytosol)
   KEGG R03319; MetaNetX MNXR108091

5. alpha,alpha-trehalose:phosphate alpha-D-glucosyltransferase, EC 2.4.1.231
   Phosphate + TRHL => D-Glucose + Glucose-1-phosphate  (cytosol)
   Genes: NZ_AP017305_1_1009964_1012102 or NZ_AP017305_1_5229888_5227723

6. ATP:D-glucose 6-phosphotransferase, EC 2.7.1.1, 2.7.1.2
   D-Glucose + ATP => H+ + ADP + D-glucose-6-phosphate  (cytosol)
   KEGG R00299; MetaNetX MNXR100612

7. alpha-D-Glucose 1-phosphate 1,6-phosphomutase, EC 5.4.2.2, 2.7.5.1
   Glucose-1-phosphate <=> D-glucose-6-phosphate  (cytosol)
   KEGG R08639; MetaNetX MNXR102548

8. D-Ribose 1,5-phosphomutase, EC 5.4.2.2, 2.7.5.1
   Ribose 1-phosphate <=> alpha-D-Ribose 5-phosphate  (cytosol)

9. ATP:alpha-D-glucose 6-phosphotransferase, EC 2.7.1.1, 2.7.1.2
   ATP + ALPHA-D-GLUCOSE => H+ + ADP + 6-O-phosphonato-alpha-D-glucopyranose  (cytosol)

Genes: NZ_AP017305_1_1009964_1012102, NZ_AP017305_1_5229888_5227723